Pathway: Nucleotide metabolism - Sylvia atricapilla (blackcap)
KEGG pathway sati01232
Organism: Sylvia atricapilla (blackcap) (Eukaryotes > Animals > Birds > Passeriformes)
Genes are placed on KEGG's reference pathway by orthology. The organism may not use every step.
Only part of this genome's gene assignments is listed here.
Class: Pathway map

[Deoxyribonucleotide biosynthesis, ADP/GDP/CDP/UDP => dATP/dGTP/dCTP/dUTP (module M00053, complete in this genome)]
(1) ADP => dADP. dADP + Thioredoxin disulfide + H2O <=> Thioredoxin + ADP (R02017, EC 1.17.4.1). Catalysed by ribonucleoside-diphosphate reductase subunit M1: RRM1 (136358242); ribonucleoside-diphosphate reductase subunit M2: RRM2 (136358787), RRM2B (136370756).
(2) dADP <=> dATP. ATP + dADP <=> ADP + dATP (R01137, EC 2.7.4.6). Catalysed by adenylate/nucleoside-diphosphate kinase: AK9 (136359018).
(3) New starting compound: GDP => dGDP. dGDP + Thioredoxin disulfide + H2O <=> GDP + Thioredoxin (R02019, EC 1.17.4.1). Catalysed by ribonucleoside-diphosphate reductase subunit M1: RRM1; ribonucleoside-diphosphate reductase subunit M2: RRM2, RRM2B.
(4) dGDP <=> dGTP. ATP + dGDP <=> ADP + dGTP (R01857, EC 2.7.4.6). Catalysed by adenylate/nucleoside-diphosphate kinase: AK9.
(5) New starting compound: CDP => dCDP. dCDP + Thioredoxin disulfide + H2O <=> Thioredoxin + CDP (R02024, EC 1.17.4.1). Catalysed by ribonucleoside-diphosphate reductase subunit M1: RRM1; ribonucleoside-diphosphate reductase subunit M2: RRM2, RRM2B.
(6) dCDP <=> dCTP. ATP + dCDP <=> ADP + dCTP (R02326, EC 2.7.4.6). Catalysed by adenylate/nucleoside-diphosphate kinase: AK9.
(7) New starting compound: UDP <=> dUDP. dUDP + Thioredoxin disulfide + H2O <=> Thioredoxin + UDP (R02018, EC 1.17.4.1). Catalysed by ribonucleoside-diphosphate reductase subunit M1: RRM1; ribonucleoside-diphosphate reductase subunit M2: RRM2, RRM2B.
(8) dUDP <=> dUTP. ATP + dUDP <=> ADP + dUTP (R02331, EC 2.7.4.6). Catalysed by adenylate/nucleoside-diphosphate kinase: AK9.

[Adenine ribonucleotide degradation, AMP => Urate (module M00958, complete in this genome)]
(1) AMP => IMP. AMP + H2O <=> IMP + Ammonia (R00181, EC 3.5.4.6). Catalysed by AMP deaminase: AMPD3 (136362336), AMPD2 (136371545), AMPD1 (136371615).
(2) IMP => Inosine. IMP + H2O <=> Inosine + Orthophosphate (R01126, EC 3.1.3.5). Catalysed by 5'-nucleotidase: NT5C1B (136358759), 136362422, NT5C2 (136364067), NT5M (136367966), NT5C (136369253), NT5C1A (136371236), 136372522; 5'-nucleotidase: NT5E (136358927).
(3) From the substrate of step 1: AMP => Adenosine. AMP + H2O <=> Adenosine + Orthophosphate (R00183, EC 3.1.3.5). Catalysed by 5'-nucleotidase: NT5C1B, 136362422, NT5C2, NT5M, NT5C, NT5C1A, 136372522; 5'-nucleotidase: NT5E.
(4) Adenosine => Inosine. Adenosine + H2O <=> Inosine + Ammonia (R01560, EC 3.5.4.4). Catalysed by adenosine deaminase: ADA (136368429); purine-nucleoside/S-methyl-5'-thioadenosine phosphorylase / adenosine deaminase: LACC1 (136357774); adenosine deaminase CECR1: ADA2 (136361469).
(5) Inosine <=> Hypoxanthine. Inosine + Orthophosphate <=> Hypoxanthine + alpha-D-Ribose 1-phosphate (R01863, EC 2.4.2.1). Catalysed by purine-nucleoside phosphorylase: PNP (136366574); purine-nucleoside/S-methyl-5'-thioadenosine phosphorylase / adenosine deaminase: LACC1.
(6) Hypoxanthine => Xanthine. Hypoxanthine + NAD+ + H2O <=> Xanthine + NADH + H+ (R01768, EC 1.17.1.4). Catalysed by xanthine dehydrogenase/oxidase: XDH (136359573). Alternatively: Hypoxanthine + Oxygen + H2O <=> Xanthine + Hydrogen peroxide (R01769, EC 1.17.3.2). Catalysed by xanthine dehydrogenase/oxidase: XDH.
(7) Xanthine => Urate. Xanthine + NAD+ + H2O <=> Urate + NADH + H+ (R02103, EC 1.17.1.4). Catalysed by xanthine dehydrogenase/oxidase: XDH. Alternatively: Xanthine + H2O + Oxygen <=> Urate + Hydrogen peroxide (R02107, EC 1.17.3.2). Catalysed by xanthine dehydrogenase/oxidase: XDH.

[Pyrimidine deoxyribonucleotide biosynthesis, UDP => dTTP (module M00938, complete in this genome)]
(1) UDP <=> dUDP. Reaction R02018 (RRM1, RRM2, RRM2B), as in step 7 of module M00053.
(2) dUDP <=> dUTP. Reaction R02331 (AK9), as in step 8 of module M00053.
(3) dUTP => dUMP. dUTP + H2O <=> dUMP + Diphosphate (R02100, EC 3.6.1.23). Catalysed by dUTP diphosphatase: DUT (136367056).
(4) dUMP => dTMP. dUMP + 5,10-Methylenetetrahydrofolate <=> Dihydrofolate + dTMP (R02101, EC 2.1.1.45). Catalysed by thymidylate synthase: TYMS (136367812).
(5) dTMP => dTDP. ATP + dTMP <=> ADP + dTDP (R02094, EC 2.7.4.9). Catalysed by dTMP kinase: DTYMK (136365556).
(6) dTDP <=> dTTP. ATP + dTDP <=> ADP + dTTP (R02093, EC 2.7.4.6). Catalysed by adenylate/nucleoside-diphosphate kinase: AK9.

[Adenine ribonucleotide biosynthesis, IMP => ADP,ATP (module M00049, complete in this genome)]
(1) IMP => N6-(1,2-Dicarboxyethyl)-AMP. GTP + IMP + L-Aspartate <=> GDP + Orthophosphate + N6-(1,2-Dicarboxyethyl)-AMP (R01135, EC 6.3.4.4). Catalysed by adenylosuccinate synthase: ADSS2 (136359380), ADSS1 (136362826).
(2) N6-(1,2-Dicarboxyethyl)-AMP => AMP. N6-(1,2-Dicarboxyethyl)-AMP <=> Fumarate + AMP (R01083, EC 4.3.2.2). Catalysed by adenylosuccinate lyase: ADSL (136361876).
(3) AMP <=> ADP. ATP + AMP <=> 2 ADP (R00127, EC 2.7.4.3). Catalysed by adenylate kinase: AK7 (136362904), AK5 (136364913), AK4 (136365072), AK1 (136369673), AK8 (136369762), AK2 (136371281); adenylate kinase: AK6 (136373623); adenylate/nucleoside-diphosphate kinase: AK9. Alternatively: Nucleoside triphosphate + AMP <=> NDP + ADP (R00333, EC 2.7.4.10). Catalysed by nucleoside-triphosphate--adenylate kinase: AK3 (136373892).
(4) ADP <=> ATP. ATP + NDP <=> ADP + Nucleoside triphosphate (R00331, EC 2.7.4.6). Catalysed by adenylate/nucleoside-diphosphate kinase: AK9.

[Guanine ribonucleotide biosynthesis, IMP => GDP,GTP (module M00050, complete in this genome)]
(1) IMP => Xanthosine 5'-phosphate. IMP + NAD+ + H2O <=> Xanthosine 5'-phosphate + NADH + H+ (R01130, EC 1.1.1.205). Catalysed by IMP dehydrogenase: IMPDH1 (136361197), IMPDH2 (136365882).
(2) Xanthosine 5'-phosphate => GMP. ATP + Xanthosine 5'-phosphate + Ammonia <=> AMP + Diphosphate + GMP (R01230, EC 6.3.5.2). Catalysed by GMP synthase (glutamine-hydrolysing): GMPS (136365310). Alternatively: ATP + Xanthosine 5'-phosphate + L-Glutamine + H2O <=> AMP + Diphosphate + GMP + L-Glutamate (R01231, EC 6.3.5.2). Catalysed by GMP synthase (glutamine-hydrolysing): GMPS.
(3) GMP <=> GDP. ATP + GMP <=> ADP + GDP (R00332, EC 2.7.4.8). Catalysed by guanylate kinase: GUK1 (136357854).
(4) GDP <=> GTP. ATP + GDP <=> ADP + GTP (R00330, EC 2.7.4.6). Catalysed by adenylate/nucleoside-diphosphate kinase: AK9.

[Pyrimidine ribonucleotide biosynthesis, UMP => UDP/UTP,CDP/CTP (module M00052, complete in this genome)]
(1) UMP <=> UDP. ATP + UMP <=> ADP + UDP (R00158, EC 2.7.4.14). Catalysed by UMP-CMP kinase: CMPK1 (136364818).
(2) UDP <=> UTP. ATP + UDP <=> ADP + UTP (R00156, EC 2.7.4.6). Catalysed by adenylate/nucleoside-diphosphate kinase: AK9.
(3) UTP => CTP. ATP + UTP + Ammonia <=> ADP + Orthophosphate + CTP (R00571, EC 6.3.4.2). Catalysed by CTP synthase: CTPS2 (136358079), CTPS1 (136371349). Alternatively: ATP + UTP + L-Glutamine + H2O <=> ADP + Orthophosphate + CTP + L-Glutamate (R00573, EC 6.3.4.2). Catalysed by CTP synthase: CTPS2, CTPS1.
(4) CTP <=> CDP. ATP + CDP <=> ADP + CTP (R00570, EC 2.7.4.6). Catalysed by adenylate/nucleoside-diphosphate kinase: AK9.

[Guanine ribonucleotide degradation, GMP => Urate (module M00959, complete in this genome)]
(1) GMP => Guanosine. GMP + H2O <=> Guanosine + Orthophosphate (R01227, EC 3.1.3.5). Catalysed by 5'-nucleotidase: NT5C1B, 136362422, NT5C2, NT5M, NT5C, NT5C1A, 136372522; 5'-nucleotidase: NT5E.
(2) Guanosine <=> Guanine. Guanosine + Orthophosphate <=> Guanine + alpha-D-Ribose 1-phosphate (R02147, EC 2.4.2.1). Catalysed by purine-nucleoside phosphorylase: PNP; purine-nucleoside/S-methyl-5'-thioadenosine phosphorylase / adenosine deaminase: LACC1.
(3) Guanine => Xanthine. Guanine + H2O <=> Xanthine + Ammonia (R01676, EC 3.5.4.3). Catalysed by guanine deaminase: GDA (136374460).
(4) Xanthine => Urate. Reaction R02103 (XDH), as in step 7 of module M00958. Alternatively: Reaction R02107 (XDH), as in step 7 of module M00958.

[Further reactions]
* ADP => AMP. ADP + H2O <=> AMP + Orthophosphate (R00122, EC 3.6.1.5). Catalysed by apyrase: ENTPD3 (136362163), ENTPD1 (136364137), ENTPD8 (136369627), 136369633, 136369634.
* Adenine <=> AMP. AMP + Diphosphate <=> Adenine + 5-Phospho-alpha-D-ribose 1-diphosphate (R00190, EC 2.4.2.7). Catalysed by adenine phosphoribosyltransferase: APRT (136366416).
* GDP => GMP. GDP + H2O <=> GMP + Orthophosphate (R00328, EC 3.6.1.5, 3.6.1.6). Catalysed by apyrase: ENTPD3, ENTPD1, ENTPD8, 136369633, 136369634; ectonucleoside triphosphate diphosphohydrolase 5/6: ENTPD6 (136359784), ENTPD5 (136363033); soluble calcium-activated nucleotidase 1: CANT1 (136369399); ectonucleoside triphosphate diphosphohydrolase 4: ENTPD4 (136372431).
* GMP => IMP. IMP + Ammonia + NADP+ <=> GMP + NADPH + H+ (R01134, EC 1.7.1.7). Catalysed by GMP reductase: GMPR (136364538).
* Deoxyguanosine => dGMP. ATP + Deoxyguanosine <=> ADP + dGMP (R01967, EC 2.7.1.113). Catalysed by deoxycitidine/deoxyadenosine/deoxyguanosine kinase: DCK (136360747), 136367472; deoxyguanosine kinase: DGUOK (136372514).
* dGMP => Deoxyguanosine. dGMP + H2O <=> Deoxyguanosine + Orthophosphate (R01968, EC 3.1.3.5, 3.1.3.89). Catalysed by 5'-nucleotidase: NT5C1B, 136362422, NT5C2, NT5M, NT5C, NT5C1A, 136372522; 5'-deoxynucleotidase: HDDC2 (136359066); 5'-nucleotidase: NT5E.
* Deoxyguanosine <=> Guanine. Deoxyguanosine + Orthophosphate <=> Guanine + 2-Deoxy-D-ribose 1-phosphate (R01969, EC 2.4.2.1). Catalysed by purine-nucleoside phosphorylase: PNP.
* dGMP <=> dGDP. ATP + dGMP <=> ADP + dGDP (R02090, EC 2.7.4.8). Catalysed by guanylate kinase: GUK1.
* CDP => CMP. CDP + H2O <=> CMP + Orthophosphate (R00514, EC 3.6.1.5). Catalysed by apyrase: ENTPD3, ENTPD1, ENTPD8, 136369633, 136369634.
* UMP => Uridine. UMP + H2O <=> Uridine + Orthophosphate (R00963, EC 3.1.3.5). Catalysed by 5'-nucleotidase: NT5C1B, 136362422, NT5C2, NT5M, NT5C, NT5C1A, 136372522; 5'-nucleotidase: NT5E.
* Uridine => UMP. ATP + Uridine <=> ADP + UMP (R00964, EC 2.7.1.48). Catalysed by uridine kinase: 136358618, UCK2 (136364745), UCKL1 (136368538), UCK1 (136369749).
* Uridine => UMP. GTP + Uridine <=> GDP + UMP (R00968, EC 2.7.1.48). Catalysed by uridine kinase: 136358618, UCK2, UCKL1, UCK1.
* Uridine <=> Uracil. Uridine + Orthophosphate <=> Uracil + alpha-D-Ribose 1-phosphate (R01876, EC 2.4.2.3). Catalysed by uridine phosphorylase: UPP2 (136363760), UPP1 (136366005).
* CMP => Cytidine. CMP + H2O <=> Cytidine + Orthophosphate (R00511, EC 3.1.3.5). Catalysed by 5'-nucleotidase: NT5C1B, 136362422, NT5C2, NT5M, NT5C, NT5C1A, 136372522; 5'-nucleotidase: NT5E.
* Cytidine => CMP. ATP + Cytidine <=> ADP + CMP (R00513, EC 2.7.1.48). Catalysed by uridine kinase: 136358618, UCK2, UCKL1, UCK1.
* CMP <=> CDP. ATP + CMP <=> ADP + CDP (R00512, EC 2.7.4.14). Catalysed by UMP-CMP kinase: CMPK1.
* Cytidine => CMP. GTP + Cytidine <=> GDP + CMP (R00517, EC 2.7.1.48). Catalysed by uridine kinase: 136358618, UCK2, UCKL1, UCK1.
* Cytidine => Uridine. Cytidine + H2O <=> Uridine + Ammonia (R01878, EC 3.5.4.5). Catalysed by cytidine deaminase: CDA (136370659).
* dUMP => dUDP. ATP + dUMP <=> ADP + dUDP (R02098, EC 2.7.4.9). Catalysed by dTMP kinase: DTYMK.
* dUMP => Deoxyuridine. dUMP + H2O <=> Deoxyuridine + Orthophosphate (R02102, EC 3.1.3.5, 3.1.3.89). Catalysed by 5'-nucleotidase: NT5C1B, 136362422, NT5C2, NT5M, NT5C, NT5C1A, 136372522; 5'-deoxynucleotidase: HDDC2; 5'-nucleotidase: NT5E.
* Deoxyuridine => dUMP. ATP + Deoxyuridine <=> ADP + dUMP (R02099, EC 2.7.1.21). Catalysed by thymidine kinase: TK2 (136366736), TK1 (136369422).
* dCMP => Deoxycytidine. dCMP + H2O <=> Deoxycytidine + Orthophosphate (R01664, EC 3.1.3.5, 3.1.3.89). Catalysed by 5'-nucleotidase: NT5C1B, 136362422, NT5C2, NT5M, NT5C, NT5C1A, 136372522; 5'-deoxynucleotidase: HDDC2; 5'-nucleotidase: NT5E.
* Deoxycytidine => dCMP. ATP + Deoxycytidine <=> ADP + dCMP (R01666, EC 2.7.1.74). Catalysed by deoxycitidine/deoxyadenosine/deoxyguanosine kinase: DCK, 136367472.
* dCMP <=> dCDP. ATP + dCMP <=> ADP + dCDP (R01665, EC 2.7.4.14). Catalysed by UMP-CMP kinase: CMPK1.
* Deoxycytidine => Deoxyuridine. Deoxycytidine + H2O <=> Deoxyuridine + Ammonia (R02485, EC 3.5.4.5). Catalysed by cytidine deaminase: CDA.
* dTMP => Thymidine. dTMP + H2O <=> Thymidine + Orthophosphate (R01569, EC 3.1.3.5, 3.1.3.89). Catalysed by 5'-nucleotidase: NT5C1B, 136362422, NT5C2, NT5M, NT5C, NT5C1A, 136372522; 5'-deoxynucleotidase: HDDC2; 5'-nucleotidase: NT5E.
* Thymidine => dTMP. ATP + Thymidine <=> ADP + dTMP (R01567, EC 2.7.1.21). Catalysed by thymidine kinase: TK2, TK1.
* Thymidine <=> Thymine. Thymidine + Orthophosphate <=> Thymine + 2-Deoxy-D-ribose 1-phosphate (R01570, EC 2.4.2.4). Catalysed by thymidine phosphorylase: TYMP (136362004).
* dTDP => dTMP. dTDP + H2O <=> dTMP + Orthophosphate (R02092, EC 3.6.1.5). Catalysed by apyrase: ENTPD3, ENTPD1, ENTPD8, 136369633, 136369634.
* dTTP => dTDP. dTTP + H2O <=> dTDP + Orthophosphate (R02095, EC 3.6.1.5). Catalysed by apyrase: ENTPD3, ENTPD1, ENTPD8, 136369633, 136369634.
* dTTP => dTMP. dTTP + H2O <=> dTMP + Diphosphate (R11323, EC 3.6.1.9, 3.6.1.-). Catalysed by ectonucleotide pyrophosphatase/phosphodiesterase family member 1/3: ENPP1 (136359090), ENPP3 (136359091); putative bifunctional nucleoside triphosphate pyrophosphatase / methyltransferase: ASMTL (136357899).
* Adenosine <=> AMP. ATP + Adenosine <=> ADP + AMP (R00185, EC 2.7.1.20). Catalysed by adenosine kinase: ADK (136364269).
* Adenosine <=> Adenine. Adenosine + Orthophosphate <=> Adenine + alpha-D-Ribose 1-phosphate (R01561, EC 2.4.2.1). Catalysed by purine-nucleoside phosphorylase: PNP; purine-nucleoside/S-methyl-5'-thioadenosine phosphorylase / adenosine deaminase: LACC1.
* Xanthosine 5'-phosphate => Xanthosine. Xanthosine 5'-phosphate + H2O <=> Xanthosine + Orthophosphate (R02719, EC 3.1.3.5). Catalysed by 5'-nucleotidase: NT5C1B, 136362422, NT5C2, NT5M, NT5C, NT5C1A, 136372522; 5'-nucleotidase: NT5E.
* Xanthosine <=> Xanthine. Xanthosine + Orthophosphate <=> Xanthine + alpha-D-Ribose 1-phosphate (R02297, EC 2.4.2.1). Catalysed by purine-nucleoside phosphorylase: PNP.
* ATP => ADP. ATP + H2O <=> ADP + Orthophosphate (R00086, EC 3.6.1.15, 3.6.1.5, 3.6.1.-). Catalysed by adenosinetriphosphatase: ENTPD2 (136369652); apyrase: ENTPD3, ENTPD1, ENTPD8, 136369633, 136369634; nucleoside-triphosphatase: NTPCR (136359259).
* ATP => AMP. ATP + H2O <=> AMP + Diphosphate (R00087, EC 3.6.1.9). Catalysed by ectonucleotide pyrophosphatase/phosphodiesterase family member 1/3: ENPP1, ENPP3.
* GTP => GDP. GTP + H2O <=> GDP + Orthophosphate (R00335, EC 3.6.1.5). Catalysed by apyrase: ENTPD3, ENTPD1, ENTPD8, 136369633, 136369634.
* GTP => GMP. GTP + H2O <=> GMP + Diphosphate (R00426, EC 3.6.1.9). Catalysed by ectonucleotide pyrophosphatase/phosphodiesterase family member 1/3: ENPP1, ENPP3.
* UTP => UDP. UTP + H2O <=> UDP + Orthophosphate (R00159, EC 3.6.1.5). Catalysed by apyrase: ENTPD3, ENTPD1, ENTPD8, 136369633, 136369634.
* UTP => UMP. UTP + H2O <=> UMP + Diphosphate (R00662, EC 3.6.1.9, 3.6.1.-). Catalysed by ectonucleotide pyrophosphatase/phosphodiesterase family member 1/3: ENPP1, ENPP3; putative bifunctional nucleoside triphosphate pyrophosphatase / methyltransferase: ASMTL.
* CTP => CMP. CTP + H2O <=> CMP + Diphosphate (R00515, EC 3.6.1.9, 3.6.1.-). Catalysed by ectonucleotide pyrophosphatase/phosphodiesterase family member 1/3: ENPP1, ENPP3; putative bifunctional nucleoside triphosphate pyrophosphatase / methyltransferase: ASMTL.
* CTP => CDP. CTP + H2O <=> CDP + Orthophosphate (R00569, EC 3.6.1.5). Catalysed by apyrase: ENTPD3, ENTPD1, ENTPD8, 136369633, 136369634.
* XTP => Xanthosine 5'-phosphate. XTP + H2O <=> Xanthosine 5'-phosphate + Diphosphate (R02720, EC 3.6.1.66). Catalysed by XTP/dITP diphosphohydrolase: ITPA (136364770).
* dIDP <=> dITP. ATP + dIDP <=> ADP + dITP (R03530, EC 2.7.4.6). Catalysed by adenylate/nucleoside-diphosphate kinase: AK9.
* dITP => 2'-Deoxyinosine 5'-phosphate. dITP + H2O <=> 2'-Deoxyinosine 5'-phosphate + Diphosphate (R03531, EC 3.6.1.66). Catalysed by XTP/dITP diphosphohydrolase: ITPA.
* 2'-Deoxyinosine 5'-phosphate => Deoxyinosine. 2'-Deoxyinosine 5'-phosphate + H2O <=> Deoxyinosine + Orthophosphate (R12958, EC 3.1.3.5, 3.1.3.89). Catalysed by 5'-nucleotidase: NT5C1B, 136362422, NT5C2, NT5M, NT5C, NT5C1A, 136372522; 5'-deoxynucleotidase: HDDC2; 5'-nucleotidase: NT5E.
* Deoxyinosine <=> Hypoxanthine. Deoxyinosine + Orthophosphate <=> Hypoxanthine + 2-Deoxy-D-ribose 1-phosphate (R02748, EC 2.4.2.1). Catalysed by purine-nucleoside phosphorylase: PNP.
* ITP => IDP. ITP + H2O <=> IDP + Orthophosphate (R00719, EC 3.6.1.5). Catalysed by apyrase: ENTPD3, ENTPD1, ENTPD8, 136369633, 136369634.
* IDP <=> ITP. ATP + IDP <=> ADP + ITP (R00722, EC 2.7.4.6). Catalysed by adenylate/nucleoside-diphosphate kinase: AK9.
* IDP => IMP. IDP + H2O <=> IMP + Orthophosphate (R00961, EC 3.6.1.5, 3.6.1.6). Catalysed by apyrase: ENTPD3, ENTPD1, ENTPD8, 136369633, 136369634; ectonucleoside triphosphate diphosphohydrolase 5/6: ENTPD6, ENTPD5; soluble calcium-activated nucleotidase 1: CANT1; ectonucleoside triphosphate diphosphohydrolase 4: ENTPD4.
* dAMP <=> dADP. ATP + dAMP <=> ADP + dADP (R01547, EC 2.7.4.3). Catalysed by adenylate kinase: AK7, AK5, AK4, AK1, AK8, AK2; adenylate kinase: AK6; adenylate/nucleoside-diphosphate kinase: AK9.
* dAMP => Deoxyadenosine. dAMP + H2O <=> Deoxyadenosine + Orthophosphate (R02088, EC 3.1.3.5, 3.1.3.89). Catalysed by 5'-nucleotidase: NT5C1B, 136362422, NT5C2, NT5M, NT5C, NT5C1A, 136372522; 5'-deoxynucleotidase: HDDC2; 5'-nucleotidase: NT5E.
* Deoxyadenosine => dAMP. ATP + Deoxyadenosine <=> ADP + dAMP (R02089, EC 2.7.1.76). Catalysed by deoxycitidine/deoxyadenosine/deoxyguanosine kinase: DCK, 136367472.
* Deoxyadenosine => Deoxyinosine. Deoxyadenosine + H2O <=> Deoxyinosine + Ammonia (R02556, EC 3.5.4.4). Catalysed by adenosine deaminase: ADA; adenosine deaminase CECR1: ADA2.
* Deoxyadenosine <=> Adenine. Deoxyadenosine + Orthophosphate <=> Adenine + 2-Deoxy-D-ribose 1-phosphate (R02557, EC 2.4.2.1). Catalysed by purine-nucleoside phosphorylase: PNP.

[Modules complete in this genome]
* Adenine ribonucleotide biosynthesis, IMP => ADP,ATP (M00049)
* Guanine ribonucleotide biosynthesis, IMP => GDP,GTP (M00050)
* Pyrimidine ribonucleotide biosynthesis, UMP => UDP/UTP,CDP/CTP (M00052)
* Deoxyribonucleotide biosynthesis, ADP/GDP/CDP/UDP => dATP/dGTP/dCTP/dUTP (M00053)
* Pyrimidine deoxyribonucleotide biosynthesis, UDP => dTTP (M00938)
* Guanine ribonucleotide degradation, GMP => Urate (M00959)
* Adenine ribonucleotide degradation, AMP => Urate (M00958)
